Recon2.2_FBC_gene_names_fixed (PhysiCelldFBA/dfba_sbml_models): Glycosphingolipid metabolism
Organism: an organism or community that the file does not name
12 reactions and 5 genes.
The model file names no subsystems; reactions are grouped by the subsystem or pathway that their identifiers have in BiGG, VMH, KEGG or MetaCyc, so a group may be only a fragment of its pathway.

1. RE2677 (RE2677C)
   N-acylsphingosine + UDP-D-galactose(2-) -> N-acyl-beta-D-galactosylsphingosine + H+ + UDP(3-)  (cytoplasm)

2. RE2666 (RE2666C)
   N-acyl-beta-D-galactosylsphingosine + UDP-D-galactose(2-) -> Digalactosylceramide + H+ + UDP(3-)  (cytoplasm)

3. RE2677 (RE2677E)
   N-acylsphingosine + UDP-D-galactose(2-) -> N-acyl-beta-D-galactosylsphingosine + H+ + UDP(3-)  (extracellular space)

4. RE2677 (RE2677G)
   N-acylsphingosine + UDP-D-galactose(2-) -> N-acyl-beta-D-galactosylsphingosine + H+ + UDP(3-)  (Golgi apparatus)

5. RE2677 (RE2677N)
   N-acylsphingosine + UDP-D-galactose(2-) -> N-acyl-beta-D-galactosylsphingosine + H+ + UDP(3-)  (nucleus)

6. RE2677 (RE2677R)
   N-acylsphingosine + UDP-D-galactose(2-) -> N-acyl-beta-D-galactosylsphingosine + H+ + UDP(3-)  (endoplasmic reticulum)
   Genes: HGNC_12555 or HGNC_929

7. RE2680 (RE2680C)
   D-glucosyl-N-acylsphingosine + UDP-D-galactose(2-) -> beta-D-galactosyl-(1->4)-beta-D-glucosyl-(1<->1)-N-acylsphingosine + H+ + UDP(3-)  (cytoplasm)

8. RE2722 (RE2722C)
   beta-D-galactosyl-(1->4)-beta-D-glucosyl-(1<->1)-N-acylsphingosine + 3'-phosphonato-5'-adenylyl sulfate(4-) -> Lactosylceramide sulfate + adenosine 3',5'-bismonophosphate(4-)  (cytoplasm)
   Genes: HGNC_11455 or HGNC_24240

9. RE2717 (RE2717L)
   psychosine(1+) + H2O <-> D-galactose + sphingosine(1+)  (lysosome)
   Genes: HGNC_4115

10. RE2718 (RE2718C)
   psychosine(1+) + 3'-phosphonato-5'-adenylyl sulfate(4-) -> psychosine sulfate + H+ + adenosine 3',5'-bismonophosphate(4-)  (cytoplasm)
   Genes: HGNC_11455 or HGNC_24240

11. RE2718 (RE2718G)
   psychosine(1+) + 3'-phosphonato-5'-adenylyl sulfate(4-) -> psychosine sulfate + H+ + adenosine 3',5'-bismonophosphate(4-)  (Golgi apparatus)
   Genes: HGNC_24240

12. RE2722 (RE2722G)
   beta-D-galactosyl-(1->4)-beta-D-glucosyl-(1<->1)-N-acylsphingosine + 3'-phosphonato-5'-adenylyl sulfate(4-) -> Lactosylceramide sulfate + adenosine 3',5'-bismonophosphate(4-)  (Golgi apparatus)
   Genes: HGNC_24240

Genes: HGNC_12555, HGNC_929, HGNC_4115, HGNC_11455, HGNC_24240